One subsystem of reduced_model_S24 (LewisLabUCSD/iCHO3K), a genome-scale metabolic model of an organism or community that the file does not name: 34 reactions and 33 genes.

reaction | equation | compartment | EC | gene rule | PMID
Nucleoside triphosphate pyrophosphorylase (utp) | h2o + Uridine 5'-triphosphate → proton + diphosphate + ump c9h11n2o9p | extracellular space | 3.6.1.8, 3.6.1.9 | Itpa | -
carbamoyl-phosphate synthase (glutamine-hydrolysing) | 2 atp c10h12n5o13p3 + h2o + l-glutamine + bicarbonate → 2 proton + l-glutamate(1-) + phosphate + 2 adp c10h12n5o10p2 + carbamoyl phosphate | cytosol | 6.3.5.5 | Cad | -
aspartate carbamoyltransferase (reversible) | l-aspartate(1-) + carbamoyl phosphate ⇌ proton + phosphate + n-carbamoyl-l-aspartate | cytosol | - | Cad | -
dihydroorotase | h2o + (s)-dihydroorotate; (s)-4,5-dihydroorotate ⇌ proton + n-carbamoyl-l-aspartate | cytosol | 3.5.2.3 | Cad | -
Cytosine deaminase | proton + h2o + cytosine → ammonium + uracil | cytosol | 3.5.4.1 | - | -
Dihydrouracil Dehydrogenase (NADP) | nicotinamide adenine dinucleotide phosphate + 5,6-dihydrouracil ⇌ proton + nicotinamide adenine dinucleotide phosphate - reduced + uracil | cytosol | 1.3.1.2 | Dpyd | -
Uracil Phosphoribosyltransferase | 5-phospho-alpha-d-ribose 1-diphosphate + uracil → diphosphate + ump c9h11n2o9p | cytosol | - | Uprt | -
5'-nucleotidase (UMP) | h2o + ump c9h11n2o9p → phosphate + uridine | cytosol | 3.1.3.5 | Nt5c3a or Nt5c or Nt5c2 | -
uridine kinase (ATP:Uridine) | atp c10h12n5o13p3 + uridine → proton + adp c10h12n5o10p2 + ump c9h11n2o9p | cytosol | 2.7.1.213, 2.7.1.48 | Uck1 or Uck2 or Uckl1 | -
Uridine Kinase | gtp c10h12n5o14p3 + uridine → proton + gdp c10h12n5o11p2 + ump c9h11n2o9p | cytosol | 2.7.1.48 | Uck1 or Uck2 or Uckl1 | -
CTP synthase (glutamine) | atp c10h12n5o13p3 + h2o + l-glutamine + Uridine 5'-triphosphate → 2 proton + l-glutamate(1-) + phosphate + adp c10h12n5o10p2 + ctp c9h12n3o14p3 | cytosol | 6.3.4.2 | Ctps2 or Ctps1 | -
dihydoorotic acid dehydrogenase (quinone10) | ubiquinone-10 [mitochondrion] + (s)-dihydroorotate; (s)-4,5-dihydroorotate [cytosol] → ubiquinol-10 [mitochondrion] + orotate c5h3n2o4 [cytosol] | several | - | Dhodh | -
orotate phosphoribosyltransferase | diphosphate + orotidine 5'-phosphate ⇌ 5-phospho-alpha-d-ribose 1-diphosphate + orotate c5h3n2o4 | cytosol | 2.4.2.10 | Umps | -
dihydropyrimidinase (5,6-dihydrouracil) | h2o + 5,6-dihydrouracil → proton + n-carbamoyl-beta-alanine | cytosol | 3.5.2.2 | Dpys or Dpysl3 or Dpysl2 | -
b-ureidopropionase | 2 proton + h2o + n-carbamoyl-beta-alanine → ammonium + co2 + beta-alanine | cytosol | 3.5.1.6 | Upb1 | -
dihydropyrimidinase (dihydrothymine) | h2o + 5,6-dihydrothymine → proton + 3-ureidoisobutyrate | cytosol | 3.5.2.2 | Dpys | -
beta-ureidopropionase (D-3-amino-isobutanoate forming) | 2 proton + h2o + 3-ureidoisobutyrate → ammonium + co2 + d-3-amino-isobutanoate | cytosol | - | Upb1 | -
dTMP kinase in mitochondria | atp c10h12n5o13p3 + dtmp c10h13n2o8p → adp c10h12n5o10p2 + dtdp c10h13n2o11p2 | mitochondrion | 2.7.4.12, 2.7.4.13, 2.7.4.9 | Dtymk | -
dihydrouracil dehydrogenase (NADP) | nicotinamide adenine dinucleotide phosphate + 5,6-dihydrothymine ⇌ proton + nicotinamide adenine dinucleotide phosphate - reduced + thymine c5h6n2o2 | cytosol | 1.3.1.2 | Dpyd | -
5'-nucleotidase (dUMP) | h2o + dump c9h11n2o8p → phosphate + deoxyuridine | cytosol | 3.1.3.5, 3.1.3.89 | Nt5c3a or Nt5c3b or Nt5c or Nt5c2 | -
5'-nucleotidase (UMP), lysosome | h2o + ump c9h11n2o9p → phosphate + uridine | lysosome | 3.1.3.5 | Acp2 or Acp3 or Acp6 or Acp5 | -
5'-nucleotidase (dCMP), lysosomal | h2o + DCMP → phosphate + 2'-deoxycytidine | lysosome | 3.1.3.5, 3.1.3.89 | Acp2 or Acp3 or Acp6 or Acp5 | -
5'-nucleotidase (CMP) | h2o + cmp c9h12n3o8p → phosphate + cytidine | cytosol | 3.1.3.5, 3.1.3.91 | Nt5c3a or Nt5c2 or Nt5c1a or Nt5c or Nt5e or Nt5c1b | -
5'-nucleotidase (dTMP) | h2o + dtmp c10h13n2o8p → phosphate + thymidine c10h14n2o5 | cytosol | 3.1.3.35, 3.1.3.5, 3.1.3.89 | Nt5c3a or Nt5c or Nt5c2 or Nt5c1a or Nt5e or Nt5c1b | -
5'-nucleotidase (dTMP), lysosomal | h2o + dtmp c10h13n2o8p → phosphate + thymidine c10h14n2o5 | lysosome | 3.1.3.35, 3.1.3.5, 3.1.3.89 | Acp2 or Acp3 or Acp6 or Acp5 | -
orotidine-5'-phosphate decarboxylase | proton + orotidine 5'-phosphate → co2 + ump c9h11n2o9p | cytosol | 4.1.1.23 | Umps | -
2-Deoxyguanosine 5-triphosphate pyrophosphohydrolase Purine metabolism EC:3.6.1.19 | h2o + dgtp c10h12n5o13p3 ⇌ proton + diphosphate + dgmp c10h12n5o7p | extracellular space | 3.6.1.-, 3.6.1.19, 3.6.1.9 | Itpa | -
(R)-3-Amino-2-methylpropanoate:2-oxoglutarate aminotransferase EC:2.6.1.22 | 2-oxoglutarate + d-3-amino-isobutanoate ⇌ l-glutamate(1-) + 2-methyl-3-oxopropanoate | mitochondrion | - | Abat | -
RE0452 | datp c10h12n5o12p3 + DTMP ⇌ dtdp c10h13n2o11p2 + dadp c10h12n5o9p2 | nucleus | - | - | -
RE0453 | datp c10h12n5o12p3 + dtdp c10h13n2o11p2 ⇌ dttp c10h13n2o14p3 + dadp c10h12n5o9p2 | nucleus | - | LOC100765914 or LOC100765627 | -
RE1530 | dgtp c10h12n5o13p3 + deoxyuridine → proton + dgdp c10h12n5o10p2 + dump c9h11n2o8p | mitochondrion | - | Tk2 | -
RE2954 | proton + phosphoenolpyruvate + dtdp c10h13n2o11p2 → pyruvate + dttp c10h13n2o14p3 | cytosol | - | Pkm | -
ATP:deoxycitidine 5-phosphotransferase Pyrimidine metabolism EC:2.7.1.74 | atp c10h12n5o13p3 + deoxycytidine → proton + adp c10h12n5o10p2 + dcmp c9h12n3o7p | cytosol | - | Tk2 | -
5'-nucleotidase (dCMP) | h2o + dcmp c9h12n3o7p → phosphate + deoxycytidine | cytosol | 3.1.3.5, 3.1.3.89 | Nt5c1b or Nt5c or Guca1a or Nt5c1a or Nt5c3a or Nt5e | -

Genes: Itpa, Cad, Upb1, Ctps2, Ctps1, Tk2, Dhodh, Dpys, Dpysl3, Dpysl2, Dtymk, Dpyd, Uprt, Nt5c3a, Nt5c3b, Nt5c, Nt5c2, Acp2, Acp3, Acp6, Acp5, Nt5c1b, Guca1a, Nt5c1a, Nt5e, Umps, Abat, LOC100765914, LOC100765627, Pkm, Uck1, Uck2, Uckl1

Subsystem: PYRIMIDINE METABOLISM